Carbon fixation in photosynthetic organisms in an organism or community that the file does not name
Subsystem of bin13.mdl (vicru93/Community-scale-metabolic-modelling-in-AD), a genome-scale metabolic model of an organism or community that the file does not name. It holds 3 reactions and 8 genes.
The model file names no subsystems; reactions are grouped by the subsystem or pathway that their identifiers have in BiGG, VMH, KEGG or MetaCyc, so a group may be only a fragment of its pathway.

reaction | equation | compartment | EC | gene rule | PMID
Sedoheptulose 1,7-bisphosphate D-glyceraldehyde-3-phosphate-lyase | Sedoheptulose 1,7-bisphosphate <-> Glycerone-phosphate + D-Erythrose4-phosphate | cytosol | 4.1.2.-, 4.1.2.13 | bin13.fa_assembly.RAST.CDS.1806 and bin13.fa_assembly.RAST.CDS.166_mRNA and bin13.fa_assembly.RAST.CDS.166 and bin13.fa_assembly.RAST.CDS.1518 and bin13.fa_assembly.RAST.CDS.1518_mRNA and bin13.fa_assembly.RAST.CDS.1806_mRNA | -
D-Fructose 6-phosphate:D-glyceraldehyde-3-phosphate glycolaldehyde transferase | D-fructose-6-phosphate + Glyceraldehyde3-phosphate <-> D-Xylulose5-phosphate + D-Erythrose4-phosphate | cytosol | 2.2.1.1 | bin13.fa_assembly.RAST.CDS.1824_mRNA and bin13.fa_assembly.RAST.CDS.1824 | -
D-fructose-6-phosphate D-erythrose-4-phosphate-lyase (adding phosphate; acetyl-phosphate-forming) | H2O + Acetylphosphate + D-Erythrose4-phosphate -> Phosphate + D-fructose-6-phosphate | cytosol | 4.1.2.22 | - | -